Sulfur metabolism in an organism or community that the file does not name
Subsystem of SRR9275400.asm1 (Gibbons-Lab/2021_microbiome_course_data), a genome-scale metabolic model of an organism or community that the file does not name. It holds 5 reactions and 3 genes.
The model file names no subsystems; reactions are grouped by the subsystem or pathway that their identifiers have in BiGG, VMH, KEGG or MetaCyc, so a group may be only a fragment of its pathway.

1. Adenosine 5'-phosphosulfate reductase; (APSR), EC 1.8.4.10
   Adenosine 5'-phosphosulfate + Reduced thioredoxin -> AMP + 2 H+ + Sulfite + Oxidized thioredoxin  (cytosol)
   Genes: k79_113_40 or k79_194_58
   KEGG R07176; MetaNetX MNXR95901

2. FMNH2 dependent monooxygenase (FDMOtau)
   Reduced FMN + O2 + Taurine -> Aminoacetaldehyde + FMN C17H19N4O9P + H2O + H+ + Sulfite  (cytosol)
   MetaNetX MNXR99498

3. Aminoacetaldehyde oxidation (ALDD31)
   Aminoacetaldehyde + H2O + Nicotinamide adenine dinucleotide <-> Glycine + 2 H+ + Nicotinamide adenine dinucleotide - reduced  (cytosol)
   MetaNetX MNXR95752

4. Metanesulfonate reductase  NADPH2 (MSULR), EC 1.8.2.2
   Methanethiol + 3 H2O + 3 Nicotinamide adenine dinucleotide phosphate <-> 4 H+ + Methanesulfonate + 3 Nicotinamide adenine dinucleotide phosphate - reduced  (cytosol)
   MetaNetX MNXR101743

5. Sulfite reductase (menaquinol) periplasmic (SULR2pp)
   2 H+ [periplasm] + 3 Menaquinol 8 [cytosol] + Sulfite [periplasm] -> 3 H2O [periplasm] + Hydrogen sulfide [periplasm] + 3 Menaquinone 8 [cytosol]
   Genes: k79_51_26
   MetaNetX MNXR104651